Latilactobacillus_curvatus_ELA204093_testmultiplegenomes (TheMEMOLab/SalmonMicrobialGenomeAtlas_SMGA): Peptide metabolism
Organism: Latilactobacillus curvatus
18 reactions and 1 gene.

reaction | equation | compartment | EC | gene rule | PMID
ALAASP1c: Hydrolysis of L-alanyl-L-aspartate | L-alanyl-L-aspartate + H2O ⇌ L-alanine + L-aspartate | cytosol | - | Latilactobacillus_curvatus_ELA204093__testmultiplegenomes.RAST.CDS.1880 | -
ALAGLN1c: Hydrolysis of L-alanyl-L-glutamine | L-alanyl-L-glutamine + H2O ⇌ L-alanine + L-glutamine | cytosol | - | Latilactobacillus_curvatus_ELA204093__testmultiplegenomes.RAST.CDS.1880 | -
ALAGLU1c: Hydrolysis of L-alanyl-L-glutamate | L-alanyl-L-glutamate + H2O ⇌ L-alanine + L-glutamate | cytosol | - | Latilactobacillus_curvatus_ELA204093__testmultiplegenomes.RAST.CDS.1880 | -
ALAGLY1c: Hydrolysis of L-alanylglycine | L-alanylglycine + H2O ⇌ L-alanine + Glycine | cytosol | - | Latilactobacillus_curvatus_ELA204093__testmultiplegenomes.RAST.CDS.1880 | -
ALAHIS1c: Hydrolysis of L-alanyl-L-histidine | L-alanyl-L-histidine + H2O ⇌ L-alanine + L-histidine | cytosol | - | Latilactobacillus_curvatus_ELA204093__testmultiplegenomes.RAST.CDS.1880 | -
ALALEU1c: Hydrolysis of L-alanyl-L-leucine | L-alanyl-L-leucine + H2O ⇌ L-alanine + L-leucine | cytosol | - | Latilactobacillus_curvatus_ELA204093__testmultiplegenomes.RAST.CDS.1880 | -
ALATHR1c: Hydrolysis of L-alanyl-L-threonine | L-alanyl-L-threonine + H2O ⇌ L-alanine + L-threonine | cytosol | - | Latilactobacillus_curvatus_ELA204093__testmultiplegenomes.RAST.CDS.1880 | -
METALA1c: Hydrolysis of L-methionyl-L-alanine | H2O + L-methionyl-L-alanine ⇌ L-alanine + L-methionine | cytosol | - | Latilactobacillus_curvatus_ELA204093__testmultiplegenomes.RAST.CDS.1880 | -
GLYMET1c: Hydrolysis of Glycyl-L-methionine | Glycyl-L-methionine + H2O ⇌ Glycine + L-methionine | cytosol | - | Latilactobacillus_curvatus_ELA204093__testmultiplegenomes.RAST.CDS.1880 | -
GLYASN1c: Hydrolysis of Glycyl-L-asparagine | Glycyl-L-asparagine + H2O ⇌ L-asparagine + Glycine | cytosol | - | Latilactobacillus_curvatus_ELA204093__testmultiplegenomes.RAST.CDS.1880 | -
GLYASP1c: Hydrolysis of Glycyl-L-aspartate | Glycyl-L-aspartate + H2O ⇌ L-aspartate + Glycine | cytosol | - | Latilactobacillus_curvatus_ELA204093__testmultiplegenomes.RAST.CDS.1880 | -
GLYGLN1c: Hydrolysis of Glycyl-L-glutamine | Glycyl-L-glutamine + H2O ⇌ L-glutamine + Glycine | cytosol | - | Latilactobacillus_curvatus_ELA204093__testmultiplegenomes.RAST.CDS.1880 | -
GLYGLU1c: Hydrolysis of Glycyl-L-glutamate | Glycyl-L-glutamate + H2O ⇌ L-glutamate + Glycine | cytosol | - | Latilactobacillus_curvatus_ELA204093__testmultiplegenomes.RAST.CDS.1880 | -
GLYLEUHYDROc: Hydrolysis of Glycylleucine | Glycylleucine + H2O ⇌ Glycine + L-leucine | cytosol | 3.4.11.2 | Latilactobacillus_curvatus_ELA204093__testmultiplegenomes.RAST.CDS.1880 | -
GLYPHEHYc: Hydrolysis of Glycylphenylalanine | Glycylphenylalanine + H2O ⇌ Glycine + L-phenylalanine | cytosol | 3.4.11.2, 3.4.13 | Latilactobacillus_curvatus_ELA204093__testmultiplegenomes.RAST.CDS.1880 | -
GLYPROPRO1c: Hydrolysis of Prolylglycine | Glycylproline + H2O ⇌ Glycine + L-proline | cytosol | 3.4.13.18 | Latilactobacillus_curvatus_ELA204093__testmultiplegenomes.RAST.CDS.1880 | -
GLYTYR1c: Hydrolysis of Glycyl-L-tyrosine | Glycyl-L-tyrosine + H2O ⇌ Glycine + L-tyrosine | cytosol | - | Latilactobacillus_curvatus_ELA204093__testmultiplegenomes.RAST.CDS.1880 | -
AMPTASEGC: Gly-Cys aminopeptidase | Gly-Cys + H2O → L-cysteine + Glycine | cytosol | - | Latilactobacillus_curvatus_ELA204093__testmultiplegenomes.RAST.CDS.1880 | -